Cardiolipin Biosynthesis CL(20:3(11Z,14Z,17Z)/18:1(9Z)/18:0/16:1(9Z)) (SMP0321088)

Organism: Mus musculus
Category: Metabolite Pathway / Metabolic

Description:
Cardiolipin (CL) is an important component of the inner mitochondrial membrane where it constitutes about 20% of the total lipid composition. It is essential for the optimal function of numerous enzymes that are involved in mitochondrial energy metabolism (Wikipedia). Cardiolipin biosynthesis occurs mainly in the mitochondria, but there also exists an alternative synthesis route for CDP-diacylglycerol that takes place in the endoplasmic reticulum. This second route may supplement this pathway. All membrane-localized enzymes are coloured dark green in the image. First, dihydroxyacetone phosphate (or glycerone phosphate) from glycolysis is used by the cytosolic enzyme glycerol-3-phosphate dehydrogenase [NAD(+)] to synthesize sn-glycerol 3-phosphate. Second, the mitochondrial outer membrane enzyme glycerol-3-phosphate acyltransferase esterifies an acyl-group to the sn-1 position of sn-glycerol 3-phosphate to form 1-acyl-sn-glycerol 3-phosphate (lysophosphatidic acid or LPA). Third, the enzyme 1-acyl-sn-glycerol-3-phosphate acyltransferase converts LPA into phosphatidic acid (PA or 1,2-diacyl-sn-glycerol 3-phosphate) by esterifying an acyl-group to the sn-2 position of the glycerol backbone. PA is then transferred to the inner mitochondrial membrane to continue cardiolipin synthesis. Fourth, magnesium-dependent phosphatidate cytidylyltransferase catalyzes the conversion of PA into CDP-diacylglycerol. Fifth, CDP-diacylglycerol--glycerol-3-phosphate 3-phosphatidyltransferase synthesizes phosphatidylglycerophosphate (PGP). Sixth, phosphatidylglycerophosphatase and protein-tyrosine phosphatase dephosphorylates PGP to form phosphatidylglycerol (PG). Last, cardiolipin synthase catalyzes the synthesis of cardiolipin by transferring a phosphatidyl group from a second CDP-diacylglycerol to PG. It requires a divalent metal cation cofactor.

Reactions among these elements:
1. Dihydroxyacetone phosphate + NADH => Glycerol 3-phosphate + NAD; enzyme: Glycerol-3-phosphate dehydrogenase [NAD(+)], cytoplasmic (Gpd1)

Proteins:
Glycerol-3-phosphate dehydrogenase [NAD(+)], cytoplasmic (Gpd1, P13707); Glycerol-3-phosphate dehydrogenase [NAD(+)], cytoplasmic (Gpd1, Q5DTS5); 1-Acyl-sn-glycerol-3-phosphate acyltransferase epsilon (Agpat5, Q9D1E8); 1-acyl-sn-glycerol-3-phosphate acyltransferase epsilon (Agpat5, Q8CGN6); Phosphatidate cytidylyltransferase 2 (Cds2, Q99L43); Phosphatidate cytidylyltransferase 2 (Cds2, Q6NSU1); CDP-diacylglycerol--glycerol-3-phosphate 3-phosphatidyltransferase, mitochondrial (Pgs1, Q8BHF7); CDP-diacylglycerol--glycerol-3-phosphate 3-phosphatidyltransferase, mitochondrial (Pgs1, Q8R4R7); Phosphatidylglycerophosphatase and protein-tyrosine phosphatase 1 (Ptpmt1, Q66GT5); Phosphatidylglycerophosphatase and protein-tyrosine phosphatase 1 (Ptpmt1, Q9D622); Glycerol-3-phosphate acyltransferase; Cardiolipin synthase

Genes in the diagram:
Gpam, Crls1

Metabolites:
CDP-DG(18:0/16:1(9Z)); Coenzyme A; Cytidine monophosphate; Cytidine triphosphate; Dihydroxyacetone phosphate; Eicosatrienoyl-CoA; Glycerol 3-phosphate; Hydrogen Ion; NAD; NADH; Oleoyl-CoA; PG(16:0/16:0); Phosphate; Pyrophosphate; Water

References:
PMID 3027100, PMID 3755721, PMID 3015943, PMID 1721057, PMID 16682971, PMID 16141072